Vitamin B6 metabolism in Streptococcus mutans TCI 153
Subsystem of AGORA2 Streptococcus mutans TCI 153, a genome-scale metabolic model of Streptococcus mutans TCI 153, version 2.01. It holds 7 reactions and 8 genes.

- D-Erythrose 4-phosphate + H2O + NAD+ <-> 4-Phospho-D-erythronate + 2 H+ + NADH in the cytosol. Erythrose 4-phosphate dehydrogenase (EC 1.2.1.72), encoded by K7M_RS0101595.
- Glyceraldehyde 3-phosphate + L-glutamine + D-ribulose 5-phosphate(2-) -> L-glutamate + 3 H2O + H+ + phosphate + Pyridoxal 5-phosphate in the cytosol. Pyridoxine biosynthesis glutamine amidotransferase (EC 2.4.2.-), no gene assigned.
- L-glutamate + 2-Oxo-3-hydroxy-4-phosphobutanoate <-> 2-Oxoglutarate + O-Phospho-4-hydroxy-L-threonine in the cytosol. O-Phospho-4-hydroxy-L-threonine:2-oxoglutarate aminotransferase (EC 2.6.1.52), encoded by K7M_RS0107485 or WP_002262688.1.
- H2O + O-Phospho-4-hydroxy-L-threonine -> 4-Hydroxy-L-threonine + phosphate in the cytosol. 4-Hydroxy-L-threonine synthase (EC 4.2.3.1), encoded by thrC [WP_002269369.1] or K7M_RS0100345.
- ATP + Pyridoxamine -> ADP + H+ + Pyridoxamine 5-phosphate in the cytosol. Pyridoxamine Kinase (EC 2.7.1.35), encoded by K7M_RS0104280 or (K7M_RS0104325 or thrB [WP_002264309.1]).
- ATP + Pyridoxal -> ADP + H+ + Pyridoxal 5-phosphate in the cytosol. Pyridoxal Kinase (EC 2.7.1.35), encoded by K7M_RS0104280 or (K7M_RS0104325 or thrB [WP_002264309.1]).
- ATP + Pyridoxine -> ADP + H+ + Pyridoxine 5-phosphate in the cytosol. Pyridoxine Kinase (EC 2.7.1.35), encoded by K7M_RS0104280 or (K7M_RS0104325 or thrB [WP_002264309.1]).